28135.5 (emmamglass/PATHGENN): Pentose and glucuronate interconversions
Organism: Segatella oris
18 reactions and 16 genes.
The model file names no subsystems; reactions are grouped by the subsystem or pathway that their identifiers have in BiGG, VMH, KEGG or MetaCyc, so a group may be only a fragment of its pathway.
Identifiers like poc:NCTC13071_01793 are KEGG genes, often of other species, which seem to stand in for this genome's matching genes.

1. D-glucuronate aldose-ketose-isomerase, EC 5.3.1.12
   beta-D-Glucuronic acid <=> D-Fructuronate  (cytosol)
   Genes: poc:NCTC13071_01793

2. D-Mannonate:NAD+ 5-oxidoreductase, EC 1.1.1.57
   D-Mannonate + NAD <=> NADH + H+ + D-Fructuronate  (cytosol)
   Genes: poc:NCTC13071_00366

3. D-Galacturonate aldose-ketose-isomerase, EC 5.3.1.12
   galacturonate <=> D-Tagaturonate  (cytosol)
   Genes: poc:NCTC13071_01793

4. D-Altronate:NAD+ 3-oxidoreductase, EC 1.1.1.58
   NAD + D-Altronate <=> NADH + H+ + D-Tagaturonate  (cytosol)
   Genes: poc:NCTC13071_01672

5. 5-Dehydro-4-deoxy-D-glucuronate ketol-isomerase, EC 5.3.1.17
   5-Dehydro-4-deoxy-D-glucuronate <=> 2,5-Diketo-3-deoxy-D-gluconate  (cytosol)
   Genes: poc:NCTC13071_02250

6. 2-Dehydro-3-deoxy-D-gluconate:NAD+ 5-oxidoreductase, EC 1.1.1.125, 1.1.1.127
   NAD + 2-keto-3-deoxygluconate <=> 2,5-Diketo-3-deoxy-D-gluconate + NADH + H+  (cytosol)
   Genes: lal:AT746_02835

7. ATP:D-ribulose 5-phosphotransferase, EC 2.7.1.16
   alpha-D-Ribulose + ATP <=> D-Ribulose5-phosphate + ADP + H+  (cytosol)
   Genes: lpl:lp_3556

8. L-Arabinose aldose-ketose-isomerase, EC 5.3.1.4
   alpha-L-Arabinose <=> L-Ribulose  (cytosol)
   Genes: poc:NCTC13071_01631

9. ATP:L-ribulose 5-phosphotransferase, EC 2.7.1.16
   L-Ribulose + ATP <=> L-ribulose-5-phosphate + ADP + H+  (cytosol)
   Genes: lpl:lp_3556

10. L-ribulose-5-phosphate 4-epimerase, EC 5.1.3.4
   L-ribulose-5-phosphate <=> D-Xylulose5-phosphate  (cytosol)
   Genes: poc:NCTC13071_01630 or myr:MYRA21_3191

11. Xylulokinase, EC 2.7.1.17
   D-Lyxulose + ATP <=> ADP + H+ + D-Xylulose5-phosphate  (cytosol)
   Genes: poc:NCTC13071_01513

12. D-mannonate hydro-lyase, EC 4.2.1.8
   D-Mannonate => 2-keto-3-deoxygluconate + H2O  (cytosol)
   Genes: poc:NCTC13071_00365

13. CTP:D-ribitol-5-phosphate cytidylyltransferase, EC 2.7.7.40
   Ribitol 5-phosphate + CTP <=> CDP-ribitol + PPi  (cytosol)
   Genes: poc:NCTC13071_00832

14. Atp:L-Xylulose 1-Phosphotransferase, EC 2.7.1.5
   L-Lyxulose + ATP <=> ADP + H+ + L-Xylulose 1-phosphate  (cytosol)
   Genes: poc:NCTC13071_02369

15. L-Xylulose 1-Phosphate Glycolaldehyde-Lyase (Glycerone-Phosphate-Forming), EC 4.1.2.19
   L-Xylulose 1-phosphate <=> Glycerone-phosphate + Glycolaldehyde  (cytosol)
   Genes: poc:NCTC13071_02366

16. L-Lyxose Aldose-Ketose-Isomerase, EC 5.3.1.-
   L-Lyxulose <=> L-Lyxose  (cytosol)
   Genes: poc:NCTC13071_02356

17. D-Altronate Hydro-Lyase (2-Dehydro-3-Deoxy-D-Gluconate-Forming), EC 4.2.1.7
   D-Altronate => H2O + 2-keto-3-deoxygluconate  (cytosol)
   Genes: poc:NCTC13071_01350

18. UTP:alpha-D-glucose-1-phosphate uridylyltransferase, EC 2.7.7.9
   UTP + Glucose-1-phosphate => PPi + UDP-glucose  (cytosol)

Genes: poc:NCTC13071_01793, poc:NCTC13071_00366, poc:NCTC13071_02250, lpl:lp_3556, poc:NCTC13071_01631, poc:NCTC13071_00365, poc:NCTC13071_01630, myr:MYRA21_3191, poc:NCTC13071_02366, poc:NCTC13071_01513, lal:AT746_02835, poc:NCTC13071_00832, poc:NCTC13071_02369, poc:NCTC13071_02356, poc:NCTC13071_01350, poc:NCTC13071_01672